# Metabolic pathways - Ensifer canadensis (part 9 of 9)
KEGG pathway ecaa01100
Organism: Ensifer canadensis (Prokaryotes > Bacteria > Alphaproteobacteria > Ensifer)
Derived from the reference map by orthology, which does not show that the pathway is active here.

## Further reactions
O-Acetyl-L-homoserine <=> L-Homocysteine. O-Acetyl-L-homoserine + Thiosulfate + Thioredoxin + H+ <=> L-Homocysteine + Sulfite + Thioredoxin disulfide + Acetate (R02026). Catalysed by cystathionine gamma-synthase: J3R84_30450; O-acetylhomoserine (thiol)-lyase: J3R84_04860, J3R84_26315.
Imidazole-4-acetaldehyde <=> Imidazole-4-acetate. Imidazole-4-acetaldehyde + NAD+ + H2O <=> Imidazole-4-acetate + NADH + H+ (R04065, EC 1.2.1.3). Catalysed by aldehyde dehydrogenase (NAD+): J3R84_13705, J3R84_21935, J3R84_25600, J3R84_34105, J3R84_34775.
Mannitol <=> D-Mannitol 1-phosphate. D-Mannitol 1-phosphate + H2O <=> Mannitol + Orthophosphate (R02167, EC 3.1.3.22). Catalysed by mannitol-1-/sugar-/sorbitol-6-phosphatase: J3R84_25165.
(S)-Lactaldehyde <=> (S)-Lactate. (S)-Lactaldehyde + NAD+ + H2O <=> (S)-Lactate + NADH + H+ (R01446, EC 1.2.1.22). Catalysed by lactaldehyde dehydrogenase / glycolaldehyde dehydrogenase: J3R84_34045.
Nicotinamide-beta-riboside <=> Nicotinamide. Nicotinamide-beta-riboside + Orthophosphate <=> Nicotinamide + alpha-D-Ribose 1-phosphate (R02294, EC 2.4.2.1). Catalysed by purine-nucleoside phosphorylase: J3R84_18115.
Nicotinamide-beta-riboside <=> Nicotinamide D-ribonucleotide. Nicotinamide D-ribonucleotide + H2O <=> Nicotinamide-beta-riboside + Orthophosphate (R02323, EC 3.1.3.5). Catalysed by 5'/3'-nucleotidase: surE; 5'-nucleotidase / UDP-sugar diphosphatase: J3R84_15080.
Nicotinamide D-ribonucleotide <=> NAD+. NAD+ + H2O <=> AMP + Nicotinamide D-ribonucleotide (R00103, EC 3.6.1.22, 3.6.1.9). Catalysed by NAD+ diphosphatase: nudC; nucleoside triphosphate diphosphatase: mazG.
Nicotinamide D-ribonucleotide <=> NAD+. ATP + Nicotinamide D-ribonucleotide <=> Diphosphate + NAD+ (R00137, EC 2.7.7.18). Catalysed by nicotinate-nucleotide adenylyltransferase: J3R84_16780.
Nicotinamide D-ribonucleotide <=> Nicotinate D-ribonucleotide. Nicotinamide D-ribonucleotide + H2O <=> Nicotinate D-ribonucleotide + Ammonia (R02322, EC 3.5.1.42). Catalysed by nicotinamide-nucleotide amidase: J3R84_06025.
L-Rhamnose <=> L-Rhamnulose (R02437, EC 5.3.1.14). Catalysed by L-rhamnose isomerase / sugar isomerase: rhaI (J3R84_01290).
Deoxycytidine <=> Deoxyuridine. Deoxycytidine + H2O <=> Deoxyuridine + Ammonia (R02485, EC 3.5.4.5). Catalysed by cytidine deaminase: J3R84_18110.
Deoxyuridine <=> dUMP. ATP + Deoxyuridine <=> ADP + dUMP (R02099, EC 2.7.1.21). Catalysed by thymidine kinase: J3R84_12470.
Deoxyuridine <=> dUMP. dUMP + H2O <=> Deoxyuridine + Orthophosphate (R02102, EC 3.1.3.5, 3.1.3.89). Catalysed by 5'/3'-nucleotidase: surE; 5'-nucleotidase: J3R84_04080; 5'-nucleotidase / UDP-sugar diphosphatase: J3R84_15080.
Deoxyuridine <=> Uracil. Deoxyuridine + Orthophosphate <=> Uracil + 2-Deoxy-D-ribose 1-phosphate (R02484, EC 2.4.2.4, 2.4.2.1). Catalysed by thymidine phosphorylase: deoA; purine-nucleoside phosphorylase: J3R84_18115.
(R)-S-Lactoylglutathione <=> Methylglyoxal. (R)-S-Lactoylglutathione <=> Glutathione + Methylglyoxal (R02530, EC 4.4.1.5). Catalysed by lactoylglutathione lyase: J3R84_06595, J3R84_17335, J3R84_23280.
beta-D-Fructose 6-phosphate <=> alpha-D-Glucose 6-phosphate. alpha-D-Glucose 6-phosphate <=> beta-D-Fructose 6-phosphate (R02740, EC 5.3.1.9). Catalysed by glucose-6-phosphate isomerase: pgi.
2-Deoxy-D-ribose 1-phosphate <=> 2-Deoxy-D-ribose 5-phosphate (R02749, EC 5.4.2.7). Catalysed by phosphopentomutase: J3R84_18140.
2-Deoxy-D-ribose 5-phosphate <=> D-Glyceraldehyde 3-phosphate. 2-Deoxy-D-ribose 5-phosphate <=> D-Glyceraldehyde 3-phosphate + Acetaldehyde (R01066, EC 4.1.2.4). Catalysed by deoxyribose-phosphate aldolase: deoC (J3R84_25605).
2-Deoxy-D-ribose 5-phosphate <=> Deoxyribose. 2-Deoxy-D-ribose 5-phosphate + ADP <=> Deoxyribose + ATP (R02750, EC 2.7.1.15). Catalysed by ribokinase: J3R84_00285, rbsK, J3R84_34265.
3-Oxoacyl-[acyl-carrier protein] <=> (3R)-3-Hydroxyacyl-[acyl-carrier protein]. (3R)-3-Hydroxyacyl-[acyl-carrier protein] + NADP+ <=> 3-Oxoacyl-[acyl-carrier protein] + NADPH + H+ (R02767, EC 1.1.1.100). Catalysed by 3-oxoacyl-[acyl-carrier protein] reductase: J3R84_01965, fabG, J3R84_16315, J3R84_19545, J3R84_20120, J3R84_20125, J3R84_28205, hsnC, J3R84_30625, J3R84_34100, J3R84_34145.
(3R)-3-Hydroxyacyl-[acyl-carrier protein] <=> trans-2,3-Dehydroacyl-[acyl-carrier protein]. (3R)-3-Hydroxyacyl-[acyl-carrier protein] <=> trans-2,3-Dehydroacyl-[acyl-carrier protein] + H2O (R10208, EC 4.2.1.59). Catalysed by 3-hydroxyacyl-[acyl-carrier protein] dehydratase / trans-2-decenoyl-[acyl-carrier protein] isomerase: fabA; 3-hydroxyacyl-[acyl-carrier-protein] dehydratase: fabZ, J3R84_08795.
UDP-N-acetylmuramoyl-L-alanine <=> UDP-N-acetylmuramoyl-L-alanyl-D-glutamate. ATP + UDP-N-acetylmuramoyl-L-alanine + D-Glutamate <=> ADP + Orthophosphate + UDP-N-acetylmuramoyl-L-alanyl-D-glutamate (R02783, EC 6.3.2.9). Catalysed by UDP-N-acetylmuramoylalanine--D-glutamate ligase: murD (J3R84_11120).
UDP-N-acetylmuramoyl-L-alanyl-gamma-D-glutamyl-L-lysine <=> UDPMurNAc(oyl-L-Ala-D-gamma-Glu-L-Lys-D-Ala-D-Ala). ATP + UDP-N-acetylmuramoyl-L-alanyl-gamma-D-glutamyl-L-lysine + D-Alanyl-D-alanine <=> ADP + Orthophosphate + UDPMurNAc(oyl-L-Ala-D-gamma-Glu-L-Lys-D-Ala-D-Ala) (R04573, EC 6.3.2.10). Catalysed by UDP-N-acetylmuramoyl-tripeptide--D-alanyl-D-alanine ligase: J3R84_11130.
UDPMurNAc(oyl-L-Ala-D-gamma-Glu-L-Lys-D-Ala-D-Ala) <=> MurAc(oyl-L-Ala-D-gamma-Glu-L-Lys-D-Ala-D-Ala)-diphospho-undecaprenol. UDPMurNAc(oyl-L-Ala-D-gamma-Glu-L-Lys-D-Ala-D-Ala) + di-trans,poly-cis-Undecaprenyl phosphate <=> UMP + MurAc(oyl-L-Ala-D-gamma-Glu-L-Lys-D-Ala-D-Ala)-diphospho-undecaprenol (R05629, EC 2.7.8.13). Catalysed by phospho-N-acetylmuramoyl-pentapeptide-transferase: mraY.
MurAc(oyl-L-Ala-D-gamma-Glu-L-Lys-D-Ala-D-Ala)-diphospho-undecaprenol <=> Undecaprenyl-diphospho-N-acetylmuramoyl-(N-acetylglucosamine)-L-alanyl-gamma-D-glutamyl-L-lysyl-D-alanyl-D-alanine. MurAc(oyl-L-Ala-D-gamma-Glu-L-Lys-D-Ala-D-Ala)-diphospho-undecaprenol + UDP-N-acetyl-alpha-D-glucosamine <=> Undecaprenyl-diphospho-N-acetylmuramoyl-(N-acetylglucosamine)-L-alanyl-gamma-D-glutamyl-L-lysyl-D-alanyl-D-alanine + UDP (R05662, EC 2.4.1.227). Catalysed by UDP-N-acetylglucosamine--N-acetylmuramyl-(pentapeptide) pyrophosphoryl-undecaprenol N-acetylglucosamine transferase: murG.
XTP <=> Xanthosine 5'-phosphate. XTP + H2O <=> Xanthosine 5'-phosphate + Diphosphate (R02720, EC 3.6.1.66). Catalysed by XTP/dITP diphosphohydrolase: rdgB.
Pantetheine <=> Pantetheine 4'-phosphate. ATP + Pantetheine <=> ADP + Pantetheine 4'-phosphate (R02971, EC 2.7.1.33). Catalysed by type I pantothenate kinase: coaA.
UDP-N-acetylmuramoyl-L-alanine <=> UDP-N-acetylmuramate. ATP + UDP-N-acetylmuramate + L-Alanine <=> ADP + Orthophosphate + UDP-N-acetylmuramoyl-L-alanine (R03193, EC 6.3.2.8). Catalysed by UDP-N-acetylmuramate--alanine ligase: murC (J3R84_11105).
O-Acetyl-L-homoserine <=> L-Cystathionine. O-Acetyl-L-homoserine + L-Cysteine <=> L-Cystathionine + Acetate (R03217, EC 2.5.1.48). Catalysed by cystathionine gamma-synthase: J3R84_30450.
4-Trimethylammoniobutanal <=> 4-Trimethylammoniobutanoate. 4-Trimethylammoniobutanal + NAD+ + H2O <=> 4-Trimethylammoniobutanoate + NADH + H+ (R03283, EC 1.2.1.3). Catalysed by aldehyde dehydrogenase (NAD+): J3R84_13705, J3R84_21935, J3R84_25600, J3R84_34105, J3R84_34775.
3-Hydroxyphenylacetate <=> 3,4-Dihydroxyphenylacetate. 3-Hydroxyphenylacetate + Oxygen + NADH + H+ <=> 3,4-Dihydroxyphenylacetate + NAD+ + H2O (R03299, EC 1.14.14.9). Catalysed by 4-hydroxyphenylacetate 3-monooxygenase: J3R84_27445.
2-Carboxy-2,5-dihydro-5-oxofuran-2-acetate <=> 3-Carboxy-cis,cis-muconate (R03307, EC 5.5.1.2). Catalysed by 3-carboxy-cis,cis-muconate cycloisomerase: J3R84_22770.
3-Carboxy-cis,cis-muconate <=> 3,4-Dihydroxybenzoate. 3,4-Dihydroxybenzoate + Oxygen <=> 3-Carboxy-cis,cis-muconate (R01631, EC 1.13.11.3). Catalysed by protocatechuate 3,4-dioxygenase, alpha subunit: pcaG (J3R84_22765); protocatechuate 3,4-dioxygenase, beta subunit: pcaH (J3R84_22760).
2-Carboxy-2,5-dihydro-5-oxofuran-2-acetate <=> 2-Oxo-2,3-dihydrofuran-5-acetate. 2-Carboxy-2,5-dihydro-5-oxofuran-2-acetate <=> 2-Oxo-2,3-dihydrofuran-5-acetate + CO2 (R03470, EC 4.1.1.44). Catalysed by 4-carboxymuconolactone decarboxylase: pcaC (J3R84_22755), J3R84_32045.
2',3'-Cyclic AMP <=> 3'-AMP. 2',3'-Cyclic AMP + H2O <=> 3'-AMP (R03537, EC 3.1.4.16). Catalysed by 2',3'-cyclic-nucleotide 2'-phosphodiesterase / 3'-nucleotidase: J3R84_07070; 2',3'-cyclic-nucleotide 2'-phosphodiesterase: J3R84_14785.
3'-AMP <=> Adenosine. 3'-AMP + H2O <=> Adenosine + Orthophosphate (R01562, EC 3.1.3.6). Catalysed by 2',3'-cyclic-nucleotide 2'-phosphodiesterase / 3'-nucleotidase: J3R84_07070; 5'/3'-nucleotidase: surE.
2',3'-Cyclic UMP <=> 3'-UMP. 2',3'-Cyclic UMP + H2O <=> 3'-UMP (R03538, EC 3.1.4.16). Catalysed by 2',3'-cyclic-nucleotide 2'-phosphodiesterase / 3'-nucleotidase: J3R84_07070; 2',3'-cyclic-nucleotide 2'-phosphodiesterase: J3R84_14785.
3'-UMP <=> Uridine. 3'-UMP + H2O <=> Uridine + Orthophosphate (R01877, EC 3.1.3.6). Catalysed by 2',3'-cyclic-nucleotide 2'-phosphodiesterase / 3'-nucleotidase: J3R84_07070; 5'/3'-nucleotidase: surE.
Carbamate <=> Carbamoyl phosphate. ATP + Carbamate <=> ADP + Carbamoyl phosphate (R01395, EC 6.3.5.5). Catalysed by carbamoyl-phosphate synthase large subunit: carB, J3R84_37220; carbamoyl-phosphate synthase small subunit: carA.
L-Selenocysteine <=> L-Alanine + Hydrogen selenide. L-Selenocysteine + Reduced acceptor <=> Hydrogen selenide + L-Alanine + Acceptor (R03599, EC 4.4.1.16). Catalysed by cysteine desulfurase / selenocysteine lyase: J3R84_07565.
Hydrogen selenide <=> Selenophosphoric acid. ATP + Hydrogen selenide + H2O <=> AMP + Selenophosphoric acid + Orthophosphate (R03595, EC 2.7.9.3). Catalysed by selenide, water dikinase: selD (J3R84_19795).
Selenophosphoric acid <=> L-Selenocysteinyl-tRNA(Sec). L-Seryl-tRNA(Sec) + Selenophosphoric acid <=> L-Selenocysteinyl-tRNA(Sec) + Orthophosphate (R08219, EC 2.9.1.1). Catalysed by L-seryl-tRNA(Ser) seleniumtransferase: selA (J3R84_19825).
2-Dehydro-3-deoxy-L-fuconate <=> L-Fuconate. L-Fuconate <=> 2-Dehydro-3-deoxy-L-fuconate + H2O (R03688, EC 4.2.1.68). Catalysed by L-fuconate dehydratase: J3R84_24955.
Phylloquinone <=> Phylloquinol. Phylloquinone + NADH + H+ <=> Phylloquinol + NAD+ (R03816, EC 1.6.5.2). Catalysed by NAD(P)H dehydrogenase (quinone): J3R84_23340; NAD(P)H dehydrogenase (quinone): J3R84_03065, wrbA; NAD(P)H dehydrogenase (quinone): J3R84_10165.
Glutaminyl-tRNA <=> L-Glutamyl-tRNA(Gln). Glutaminyl-tRNA + L-Glutamate + Orthophosphate + ADP <=> L-Glutamyl-tRNA(Gln) + L-Glutamine + ATP + H2O (R03905, EC 6.3.5.7). Catalysed by aspartyl-tRNA(Asn)/glutamyl-tRNA(Gln) amidotransferase subunit A: gatA (J3R84_05220), J3R84_16710, J3R84_18510, J3R84_20085, J3R84_25770, J3R84_34070; aspartyl-tRNA(Asn)/glutamyl-tRNA(Gln) amidotransferase subunit B: gatB (J3R84_05240); aspartyl-tRNA(Asn)/glutamyl-tRNA(Gln) amidotransferase subunit C: gatC (J3R84_05215).
2',3'-Cyclic CMP <=> 3'-CMP. 2',3'-Cyclic CMP + H2O <=> 3'-CMP (R03929, EC 3.1.4.16). Catalysed by 2',3'-cyclic-nucleotide 2'-phosphodiesterase / 3'-nucleotidase: J3R84_07070; 2',3'-cyclic-nucleotide 2'-phosphodiesterase: J3R84_14785.
3'-CMP <=> Cytidine. 3'-CMP + H2O <=> Cytidine + Orthophosphate (R02370, EC 3.1.3.6). Catalysed by 2',3'-cyclic-nucleotide 2'-phosphodiesterase / 3'-nucleotidase: J3R84_07070; 5'/3'-nucleotidase: surE.
2-Hydroxyglutarate <=> 2-Hydroxyglutaryl-CoA. Acetyl-CoA + 2-Hydroxyglutarate <=> Acetate + 2-Hydroxyglutaryl-CoA (R04000, EC 2.8.3.12). Catalysed by glutaconate CoA-transferase, subunit B: J3R84_22415.
3-Hydroxyisovaleryl-CoA <=> 3-Methylcrotonyl-CoA. 3-Hydroxyisovaleryl-CoA <=> 3-Methylcrotonyl-CoA + H2O (R04137, EC 4.2.1.17). Catalysed by enoyl-CoA hydratase: J3R84_19575; 3-hydroxyacyl-CoA dehydrogenase / enoyl-CoA hydratase / 3-hydroxybutyryl-CoA epimerase: J3R84_00815.
2-Aminoethylphosphonate <=> Phosphonoacetaldehyde. 2-Aminoethylphosphonate + Pyruvate <=> Phosphonoacetaldehyde + L-Alanine (R04152, EC 2.6.1.37). Catalysed by 2-aminoethylphosphonate-pyruvate transaminase: J3R84_34375.
Globoside <=> alpha-D-Galactosyl-(1->4)-beta-D-galactosyl-(1->4)-beta-D-glucosyl-(1<->1)-ceramide. alpha-D-Galactosyl-(1->4)-beta-D-galactosyl-(1->4)-beta-D-glucosyl-(1<->1)-ceramide + N-Acetyl-D-galactosamine <=> Globoside + H2O (R04184, EC 3.2.1.52). Catalysed by hexosaminidase: J3R84_20025, J3R84_25395.
alpha-D-Galactosyl-(1->4)-beta-D-galactosyl-(1->4)-beta-D-glucosyl-(1<->1)-ceramide <=> Lactosylceramide. alpha-D-Galactosyl-(1->4)-beta-D-galactosyl-(1->4)-beta-D-glucosyl-(1<->1)-ceramide + H2O <=> D-Galactose + Lactosylceramide (R03618, EC 3.2.1.22). Catalysed by alpha-galactosidase: J3R84_37105, J3R84_37130.
(2S,3S)-3-Hydroxy-2-methylbutanoyl-CoA <=> 2-Methylacetoacetyl-CoA. (2S,3S)-3-Hydroxy-2-methylbutanoyl-CoA + NAD+ <=> 2-Methylacetoacetyl-CoA + NADH + H+ (R04203, EC 1.1.1.35). Catalysed by 3-hydroxyacyl-CoA dehydrogenase / enoyl-CoA hydratase / 3-hydroxybutyryl-CoA epimerase: J3R84_00815.
(2S,3S)-3-Hydroxy-2-methylbutanoyl-CoA <=> 2-Methylbut-2-enoyl-CoA. (2S,3S)-3-Hydroxy-2-methylbutanoyl-CoA <=> 2-Methylbut-2-enoyl-CoA + H2O (R04204, EC 4.2.1.17). Catalysed by enoyl-CoA hydratase: J3R84_19575; 3-hydroxyacyl-CoA dehydrogenase / enoyl-CoA hydratase / 3-hydroxybutyryl-CoA epimerase: J3R84_00815.
2-Methylbut-2-enoyl-CoA <=> (S)-2-Methylbutanoyl-CoA. (S)-2-Methylbutanoyl-CoA + Acceptor <=> 2-Methylbut-2-enoyl-CoA + Reduced acceptor (R03172, EC 1.3.8.7). Catalysed by acyl-CoA dehydrogenase: J3R84_11540, J3R84_22855.
trans-3-Hydroxy-L-proline <=> 1-Pyrroline-2-carboxylate. trans-3-Hydroxy-L-proline <=> 1-Pyrroline-2-carboxylate + H2O (R04374, EC 4.2.1.77). Catalysed by trans-L-3-hydroxyproline dehydratase: J3R84_25650.
N-Acetyl-D-galactosaminyl-(N-acetylneuraminyl)-D-galactosyl-D-glucosylceramide <=> GM3. N-Acetyl-D-galactosaminyl-(N-acetylneuraminyl)-D-galactosyl-D-glucosylceramide + H2O <=> GM3 + N-Acetyl-D-galactosamine (R04586, EC 3.2.1.52). Catalysed by hexosaminidase: J3R84_20025, J3R84_25395.
3-(3-Hydroxyphenyl)propanoic acid <=> 3-(2,3-Dihydroxyphenyl)propanoate. 3-(3-Hydroxyphenyl)propanoic acid + Oxygen + NADH + H+ <=> 3-(2,3-Dihydroxyphenyl)propanoate + H2O + NAD+ (R06786, EC 1.14.13.127). Catalysed by 3-(3-hydroxy-phenyl)propionate hydroxylase: J3R84_27720.
Phenylpropanoate <=> cis-3-(Carboxy-ethyl)-3,5-cyclo-hexadiene-1,2-diol. Phenylpropanoate + Oxygen + NADH + H+ <=> cis-3-(Carboxy-ethyl)-3,5-cyclo-hexadiene-1,2-diol + NAD+ (R06782, EC 1.14.12.19). Catalysed by 3-phenylpropionate/trans-cinnamate dioxygenase ferredoxin reductase component: J3R84_02170, J3R84_23500, J3R84_32470; 3-phenylpropionate/trans-cinnamate dioxygenase ferredoxin component: J3R84_23495, J3R84_32460.
5-Hydroxyindoleacetaldehyde <=> 5-Hydroxyindoleacetate. 5-Hydroxyindoleacetaldehyde + NAD+ + H2O <=> 5-Hydroxyindoleacetate + H+ + NADH (R04903, EC 1.2.1.3). Catalysed by aldehyde dehydrogenase (NAD+): J3R84_13705, J3R84_21935, J3R84_25600, J3R84_34105, J3R84_34775.
5-Hydroxykynurenamine <=> 5-Hydroxykynurenine. 5-Hydroxykynurenamine + CO2 <=> 5-Hydroxykynurenine (R04909, EC 4.1.1.28). Catalysed by aromatic-L-amino-acid/L-tryptophan decarboxylase: J3R84_27515.
L-Selenocysteine <=> L-Selenocystathionine. O-Phosphorylhomoserine + L-Selenocysteine <=> L-Selenocystathionine + Orthophosphate (R04944, EC 2.5.1.48). Catalysed by cystathionine gamma-synthase: J3R84_30450.
L-Selenocystathionine <=> Selenohomocysteine. L-Selenocystathionine + H2O <=> Selenohomocysteine + Ammonia + Pyruvate (R04941, EC 4.4.1.13). Catalysed by cysteine-S-conjugate beta-lyase: J3R84_06170, J3R84_31560.
Selenohomocysteine <=> L-Selenomethionine. Selenohomocysteine + 5-Methyltetrahydropteroyltri-L-glutamate <=> L-Selenomethionine + Tetrahydropteroyltri-L-glutamate (R09365, EC 2.1.1.13, 2.1.1.14). Catalysed by 5-methyltetrahydrofolate--homocysteine methyltransferase: bmt, J3R84_09040, metH; 5-methyltetrahydropteroyltriglutamate--homocysteine methyltransferase: metE.
L-Selenomethionine <=> Methaneselenol. L-Selenomethionine + H2O <=> Methaneselenol + Ammonia + 2-Oxobutanoate (R04770, EC 4.4.1.11). Catalysed by methionine-gamma-lyase: J3R84_11760, J3R84_34270.
L-Selenomethionine <=> Selenomethionyl-tRNA(Met). ATP + L-Selenomethionine + tRNA(Met) <=> AMP + Diphosphate + Selenomethionyl-tRNA(Met) (R04773, EC 6.1.1.10). Catalysed by methionyl-tRNA synthetase: metG (J3R84_07245).
L-Selenocysteine <=> L-Selenocystathionine. O-Succinyl-L-homoserine + L-Selenocysteine <=> L-Selenocystathionine + Succinate (R04946, EC 2.5.1.48). Catalysed by cystathionine gamma-synthase: J3R84_30450.
GA2 <=> Lactosylceramide. GA2 + H2O <=> Lactosylceramide + N-Acetyl-D-galactosamine (R03492, EC 3.2.1.52). Catalysed by hexosaminidase: J3R84_20025, J3R84_25395.
2',3'-Cyclic GMP <=> Guanosine 3'-phosphate. 2',3'-Cyclic GMP + H2O <=> Guanosine 3'-phosphate (R05135, EC 3.1.4.16). Catalysed by 2',3'-cyclic-nucleotide 2'-phosphodiesterase / 3'-nucleotidase: J3R84_07070; 2',3'-cyclic-nucleotide 2'-phosphodiesterase: J3R84_14785.
Guanosine 3'-phosphate <=> Guanosine. Guanosine 3'-phosphate + H2O <=> Guanosine + Orthophosphate (R02148, EC 3.1.3.6). Catalysed by 2',3'-cyclic-nucleotide 2'-phosphodiesterase / 3'-nucleotidase: J3R84_07070; 5'/3'-nucleotidase: surE.
trans-3-Chloroacrylic acid <=> trans-3-Chloroallyl aldehyde. trans-3-Chloroallyl aldehyde + H2O <=> trans-3-Chloroacrylic acid + 2 H+ (R05237, EC 1.2.1.3). Catalysed by aldehyde dehydrogenase (NAD+): J3R84_13705, J3R84_21935, J3R84_25600, J3R84_34105, J3R84_34775.
trans-3-Chloroallyl aldehyde <=> trans-3-Chloro-2-propene-1-ol. trans-3-Chloro-2-propene-1-ol + NAD+ <=> trans-3-Chloroallyl aldehyde + NADH + H+ (R05233, EC 1.1.1.1). Catalysed by alcohol dehydrogenase: J3R84_03295; S-(hydroxymethyl)glutathione dehydrogenase / alcohol dehydrogenase: J3R84_05635, J3R84_22545, J3R84_32480; alcohol dehydrogenase, propanol-preferring: adhP.
cis-3-Chloroacrylic acid <=> cis-3-Chloroallyl aldehyde. cis-3-Chloroallyl aldehyde + H2O <=> cis-3-Chloroacrylic acid + 2 H+ (R05238, EC 1.2.1.3). Catalysed by aldehyde dehydrogenase (NAD+): J3R84_13705, J3R84_21935, J3R84_25600, J3R84_34105, J3R84_34775.
cis-3-Chloroallyl aldehyde <=> cis-3-Chloro-2-propene-1-ol. cis-3-Chloro-2-propene-1-ol + NAD+ <=> cis-3-Chloroallyl aldehyde + NADH + H+ (R05234, EC 1.1.1.1). Catalysed by alcohol dehydrogenase: J3R84_03295; S-(hydroxymethyl)glutathione dehydrogenase / alcohol dehydrogenase: J3R84_05635, J3R84_22545, J3R84_32480; alcohol dehydrogenase, propanol-preferring: adhP.
Chloroacetic acid <=> Chloroacetaldehyde. Chloroacetaldehyde + NAD+ + H2O <=> Chloroacetic acid + NADH + H+ (R05286, EC 1.2.1.3). Catalysed by aldehyde dehydrogenase (NAD+): J3R84_13705, J3R84_21935, J3R84_25600, J3R84_34105, J3R84_34775.
Chloroacetic acid <=> Glycolate. Chloroacetic acid + H2O <=> Glycolate + Hydrochloric acid (R05287, EC 3.8.1.2, 3.8.1.3). Catalysed by 2-haloacid dehalogenase: J3R84_03285; haloacetate dehalogenase: J3R84_30080.
2-Chloromaleylacetate <=> 2-Maleylacetate. 2-Chloromaleylacetate + NADH <=> 2-Maleylacetate + NAD+ + Cl- (R05355, EC 1.3.1.32). Catalysed by maleylacetate reductase: J3R84_10745, J3R84_27715.
cis-2-Chloro-4-carboxymethylenebut-2-en-1,4-olide <=> 2-Chloromaleylacetate. cis-2-Chloro-4-carboxymethylenebut-2-en-1,4-olide + H2O <=> 2-Chloromaleylacetate (R05511, EC 3.1.1.45). Catalysed by carboxymethylenebutenolidase: J3R84_02050.
4-Chlorocatechol <=> 5-Chloro-2-hydroxymuconic semialdehyde. 4-Chlorocatechol + Oxygen <=> 5-Chloro-2-hydroxymuconic semialdehyde (R05406, EC 1.13.11.2). Catalysed by catechol 2,3-dioxygenase: J3R84_03485, J3R84_32350.
Biuret <=> Urea-1-carboxylate. Biuret + H2O <=> Urea-1-carboxylate + Ammonia (R05563, EC 3.5.1.84). Catalysed by biuret amidohydrolase: J3R84_11730.
Cobalt-precorrin 3 <=> Cobalt-precorrin 4. Cobalt-precorrin 3 + S-Adenosyl-L-methionine <=> Cobalt-precorrin 4 + S-Adenosyl-L-homocysteine (R05809, EC 2.1.1.131). Catalysed by precorrin-3B C17-methyltransferase / cobalt-factor III methyltransferase: J3R84_15735.
L-Allothreonine <=> Glycine. L-Allothreonine <=> Glycine + Acetaldehyde (R06171, EC 4.1.2.48). Catalysed by threonine aldolase: J3R84_15130.
4-Fluoromuconolactone <=> 2-Maleylacetate. 4-Fluoromuconolactone + H2O <=> 2-Maleylacetate + Hydrofluoric acid (R08121, EC 3.1.1.45). Catalysed by carboxymethylenebutenolidase: J3R84_02050.
FADH2 <=> FAD. FADH2 + NAD+ <=> FAD + NADH + H+ (R09748, EC 1.5.1.36). Catalysed by flavin-dependent trigonelline monooxygenase, reductase component: J3R84_28855, J3R84_32025.
1D-chiro-Inositol <=> 1-Keto-D-chiro-inositol. 1D-chiro-Inositol + NAD+ <=> 1-Keto-D-chiro-inositol + NADH + H+ (R09951, EC 1.1.1.369). Catalysed by myo-inositol 2-dehydrogenase / D-chiro-inositol 1-dehydrogenase: iolG.
1-Keto-D-chiro-inositol <=> 2,4,6/3,5-Pentahydroxycyclohexanone (R09952, EC 5.3.99.11). Catalysed by 2-keto-myo-inositol isomerase: J3R84_23455.
Linamarin <=> Acetone cyanohydrin. Linamarin + H2O <=> Acetone cyanohydrin + beta-D-Glucose (R10040, EC 3.2.1.21). Catalysed by beta-glucosidase: J3R84_15575.
2-Dehydro-3-deoxy-L-fuconate <=> 2,4-Diketo-3-deoxy-L-fuconate. 2-Dehydro-3-deoxy-L-fuconate + NAD+ <=> 2,4-Diketo-3-deoxy-L-fuconate + NADH + H+ (R10690, EC 1.1.1.434). Catalysed by 2-dehydro-3-deoxy-L-fuconate 4-dehydrogenase: J3R84_24965.
(S)-2-Aminobutanoate <=> 2-Oxobutanoate. (S)-2-Aminobutanoate + 2-Oxoglutarate <=> 2-Oxobutanoate + L-Glutamate (R10991, EC 2.6.1.42). Catalysed by branched-chain amino acid aminotransferase: J3R84_03305, J3R84_12085.
(S)-2-Aminobutanoate <=> gamma-L-Glutamyl-L-2-aminobutyrate. ATP + L-Glutamate + (S)-2-Aminobutanoate <=> ADP + Orthophosphate + gamma-L-Glutamyl-L-2-aminobutyrate (R10993, EC 6.3.2.2). Catalysed by glutamate---cysteine ligase: J3R84_02070.
gamma-L-Glutamyl-L-2-aminobutyrate <=> Ophthalmate. ATP + gamma-L-Glutamyl-L-2-aminobutyrate + Glycine <=> ADP + Orthophosphate + Ophthalmate (R10994, EC 6.3.2.3). Catalysed by glutathione synthase: gshB, J3R84_19780.
Acyl-[acyl-carrier protein] <=> Acyl phosphate. Acyl-[acyl-carrier protein] + Orthophosphate <=> Acyl phosphate + Acyl-carrier protein (R12240, EC 2.3.1.274). Catalysed by phosphate acyltransferase: plsX (J3R84_04715).
Daidzin <=> Daidzein. Daidzin + H2O <=> Daidzein + beta-D-Glucose (R13051, EC 3.2.1.21). Catalysed by beta-glucosidase: J3R84_15575.
Acyl-[acyl-carrier protein] + Malonyl-[acyl-carrier protein] <=> 3-Oxoacyl-[acyl-carrier protein] + CO2 + Acyl-carrier protein (R02768, EC 2.3.1.179, 2.3.1.41). Catalysed by 3-oxoacyl-[acyl-carrier-protein] synthase I: fabB; 3-oxoacyl-[acyl-carrier-protein] synthase II: fabF, J3R84_08785, J3R84_08790.

## Other genes on the map
ccoN (J3R84_08760): cytochrome-c oxidase, cbb3-type subunit I [K00404; EC 7.1.1.9]
ccoN (J3R84_29420): cytochrome-c oxidase, cbb3-type subunit I [K00404; EC 7.1.1.9]
ccoO (J3R84_08755): cytochrome-c oxidase, cbb3-type subunit II [K00405]
ccoO (J3R84_28910): cytochrome-c oxidase, cbb3-type subunit II [K00405]
ccoO (J3R84_29415): cytochrome-c oxidase, cbb3-type subunit II [K00405]
ccoP (J3R84_08745): cytochrome-c oxidase, cbb3-type subunit III [K00406]
ccoP (J3R84_28900): cytochrome-c oxidase, cbb3-type subunit III [K00406]
ccoP (J3R84_29405): cytochrome-c oxidase, cbb3-type subunit III [K00406]
J3R84_08750: cbb3-type cytochrome c oxidase subunit 3 [K00407]
J3R84_28905: CcoQ/FixQ family Cbb3-type cytochrome c oxidase assembly chaperone [K00407]
J3R84_29410: CcoQ/FixQ family Cbb3-type cytochrome c oxidase assembly chaperone [K00407]
petA (J3R84_07980): ubiquinol-cytochrome c reductase iron-sulfur subunit [K00411; EC 7.1.1.8]
J3R84_07975: cytochrome b/b6 [K00412]
J3R84_07970: cytochrome c1 [K00413]
atpA (J3R84_16465): F0F1 ATP synthase subunit alpha [K02111; EC 7.1.2.2, 7.2.2.1]
atpD (J3R84_16455): F0F1 ATP synthase subunit beta [K02112; EC 7.1.2.2, 7.2.2.1]
J3R84_16470: F0F1 ATP synthase subunit delta [K02113]
J3R84_16450: F0F1 ATP synthase subunit epsilon [K02114]
J3R84_16460: F0F1 ATP synthase subunit gamma [K02115]
J3R84_02780: cytochrome c oxidase assembly protein [K02258]
ctaD (J3R84_02765): cytochrome c oxidase subunit I [K02274; EC 7.1.1.9]
ctaD (J3R84_13825): cytochrome c oxidase subunit I [K02274; EC 7.1.1.9]
coxB (J3R84_02760): cytochrome c oxidase subunit II [K02275; EC 7.1.1.9]
J3R84_13820: cytochrome c oxidase subunit II [K02275; EC 7.1.1.9]
coxB (J3R84_29570): cytochrome c oxidase subunit II [K02275; EC 7.1.1.9]
J3R84_02785: cytochrome c oxidase subunit 3 [K02276; EC 7.1.1.9]
J3R84_13830: cytochrome c oxidase subunit 3 [K02276; EC 7.1.1.9]
J3R84_13835: heme-copper oxidase subunit III family protein [K02276; EC 7.1.1.9]
cyoC (J3R84_20675): cytochrome o ubiquinol oxidase subunit III [K02299]
cyoD (J3R84_20680): cytochrome o ubiquinol oxidase subunit IV [K02300]
J3R84_00535: RbsD/FucU family protein [K02431; EC 5.1.3.29]
J3R84_25595: RbsD/FucU family protein [K02431; EC 5.1.3.29]
J3R84_22075: hypothetical protein [K02564; EC 3.5.99.6]
J3R84_11140: penicillin-binding protein 2 [K03587; EC 3.4.16.4]
J3R84_26985: penicillin-binding protein 2 [K03587; EC 3.4.16.4]
mtgA (J3R84_17305): monofunctional biosynthetic peptidoglycan transglycosylase [K03814; EC 2.4.99.28]
J3R84_10090: NAD(P)/FAD-dependent oxidoreductase [K03885; EC 1.6.5.9]
J3R84_03635: penicillin-binding protein [K05366; EC 2.4.99.28, 3.4.16.4]
J3R84_05305: penicillin-binding protein 1A [K05366; EC 2.4.99.28, 3.4.16.4]
J3R84_18375: penicillin-binding protein [K05366; EC 2.4.99.28, 3.4.16.4]
J3R84_26980: penicillin-binding protein 1A [K05366; EC 2.4.99.28, 3.4.16.4]
J3R84_29510: PBP1A family penicillin-binding protein [K05366; EC 2.4.99.28, 3.4.16.4]
pbpC (J3R84_25820): penicillin-binding protein 1C [K05367; EC 2.4.99.28]
J3R84_02700: D-alanyl-D-alanine carboxypeptidase [K07258; EC 3.4.16.4]
J3R84_07225: D-alanyl-D-alanine carboxypeptidase [K07258; EC 3.4.16.4]
J3R84_08920: D-alanyl-D-alanine carboxypeptidase [K07258; EC 3.4.16.4]
J3R84_12465: cytochrome c family protein [K08738]
J3R84_13815: cytochrome c family protein [K08738]
J3R84_18585: cytochrome c family protein [K08738]
J3R84_30750: cytochrome c family protein [K08738]
ctaD (J3R84_29575): cytochrome c oxidase subunit I [K15408; EC 7.1.1.9]
J3R84_34685: SCP2 sterol-binding domain-containing protein [K24843]

## Modules complete in this genome
Valine/isoleucine biosynthesis, pyruvate => valine / 2-oxobutanoate => isoleucine (M00019)
Serine biosynthesis, glycerate-3P => serine (M00020)
Cysteine biosynthesis, serine => cysteine (M00021)
Shikimate pathway, phosphoenolpyruvate + erythrose-4P => chorismate (M00022)
Tryptophan biosynthesis, chorismate => tryptophan (M00023)
Phenylalanine biosynthesis, chorismate => phenylpyruvate => phenylalanine (M00024)
Tetrahydrofolate biosynthesis, GTP => THF (M00126)
Histidine biosynthesis, PRPP => histidine (M00026)
Ornithine biosynthesis, glutamate => ornithine (M00028)
Pyrimidine degradation, uracil => beta-alanine, thymine => 3-aminoisobutanoate (M00046)
De novo purine biosynthesis, PRPP + glutamine => IMP (M00048)
Adenine ribonucleotide biosynthesis, IMP => ADP,ATP (M00049)
Guanine ribonucleotide biosynthesis, IMP => GDP,GTP (M00050)
Pyrimidine ribonucleotide biosynthesis, UMP => UDP/UTP,CDP/CTP (M00052)
Cytochrome c oxidase, cbb3-type (M00156)
Polyamine biosynthesis, arginine => ornithine => putrescine (M00134)
Deoxyribonucleotide biosynthesis, ADP/GDP/CDP/UDP => dATP/dGTP/dCTP/dUTP (M00053)
Leucine degradation, leucine => acetoacetate + acetyl-CoA (M00036)
Tyrosine biosynthesis, chorismate => arogenate => tyrosine (M00040)
beta-Oxidation, acyl-CoA synthesis (M00086)
C1-unit interconversion, prokaryotes (M00140)
Tyrosine degradation, tyrosine => homogentisate (M00044)
Histidine degradation, histidine => N-formiminoglutamate => glutamate (M00045)
NADH:quinone oxidoreductase, prokaryotes (M00144)
Succinate dehydrogenase, prokaryotes (M00149)
Citrate cycle, first carbon oxidation, oxaloacetate => 2-oxoglutarate (M00010)
Citrate cycle, second carbon oxidation, 2-oxoglutarate => oxaloacetate (M00011)
Glyoxylate cycle (M00012)
Glycolysis, core module involving three-carbon compounds (M00002)
Pentose phosphate pathway (Pentose phosphate cycle) (M00004)
PRPP biosynthesis, ribose-5P => PRPP (M00005)
Pentose phosphate pathway, oxidative phase, glucose-6P => ribulose-5P (M00006)
NAD biosynthesis, aspartate => quinolinate => NAD (M00115)
Glutathione biosynthesis, glutamate => glutathione (M00118)
Pentose phosphate pathway, non-oxidative phase, fructose-6P => ribose-5P (M00007)
Entner-Doudoroff pathway, glucose-6P => glyceraldehyde-3P + pyruvate (M00008)
Citrate cycle (TCA cycle, Krebs cycle) (M00009)
Proline biosynthesis, glutamate => proline (M00015)
Lysine biosynthesis, succinyl-DAP pathway, aspartate => lysine (M00016)
Methionine biosynthesis, aspartate => homoserine => methionine (M00017)
Threonine biosynthesis, aspartate => homoserine => threonine (M00018)
Coenzyme A biosynthesis, pantothenate => CoA (M00120)
Propanoyl-CoA metabolism, propanoyl-CoA => succinyl-CoA (M00741)
Denitrification, nitrate => nitrogen (M00529)
Cytochrome bc1 complex respiratory unit (M00151)
Cytochrome c oxidase, prokaryotes (M00155)
UDP-Glc biosynthesis, Glc => UDP-Glc (M00549)
Galactonate degradation, De Ley-Doudoroff pathway, galactonate => glycerate-3P (M00552)
Betaine biosynthesis, choline => betaine (M00555)
Glycine cleavage system (M00621)
Cytochrome o ubiquinol oxidase (M00417)
Assimilatory nitrate reduction, nitrate => ammonia (M00531)
Trehalose biosynthesis, D-glucose-1P => trehalose (M00565)
Isoleucine biosynthesis, threonine => 2-oxobutanoate => isoleucine (M00570)
F-type ATPase, prokaryotes and chloroplasts (M00157)
Phosphate acetyltransferase-acetate kinase pathway, acetyl-CoA => acetate (M00579)
Leucine biosynthesis, 2-oxoisovalerate => 2-oxoisocaproate (M00432)
Fatty acid biosynthesis, initiation (M00082)
Fatty acid biosynthesis, elongation (M00083)
Pyruvate oxidation, pyruvate => acetyl-CoA (M00307)
Phosphatidylcholine (PC) biosynthesis, PE => PC (M00091)
Phosphatidylethanolamine (PE) biosynthesis, PA => PS => PE (M00093)
CAM (Crassulacean acid metabolism), light (M00169)
Nitrogen fixation, nitrogen => ammonia (M00175)
Arginine biosynthesis, ornithine => arginine (M00844)
Glycogen biosynthesis, glucose-1P => glycogen/starch (M00854)
Lipoic acid biosynthesis, plants and bacteria, octanoyl-ACP => dihydrolipoyl-E2/H (M00881)
Molybdenum cofactor biosynthesis, GTP => molybdenum cofactor (M00880)
Pyrimidine deoxyribonucleotide biosynthesis, UDP => dTTP (M00938)
Betaine degradation, bacteria, betaine => pyruvate (M00975)
Proline degradation, proline => glutamate (M00970)
Guanine ribonucleotide degradation, GMP => Urate (M00959)
Cobalamin biosynthesis, aerobic, uroporphyrinogen III => precorrin 2 => cobyrinate a,c-diamide (M00925)
UDP-GlcNAc biosynthesis, prokaryotes, Fru-6P => UDP-GlcNAc (M00909)
Adenine ribonucleotide degradation, AMP => Urate (M00958)
Ectoine degradation, ectoine => aspartate (M00919)
Thiamine salvage pathway, HMP/HET => TMP (M00899)
UDP-MurNAc biosynthesis, Fru-6P => UDP-MurNAc (M00995)
GDP-L-Fuc biosynthesis, GDP-Man => GDP-L-Fuc (M01016)
PreQ1 biosynthesis, GTP => 7-Aminomethyl-7-deazaguanine (M00988)
UDP-Xyl/L-Ara biosynthesis, UDP-Glc => UDP-Xyl => UDP-L-Ala (M00997)
UDP-GlcA/GalA biosynthesis, UDP-Glc => UDP-GlcA => UDP-GalA (M00999)
UDP-Galf biosynthesis, UDP-Glc => UDP-Galf (M01004)
GDP-Man biosynthesis, Fru-6P => GDP-Man (M01000)
